One subsystem of blankName (saracardoso/Metabolic_Models), a genome-scale metabolic model of Homo sapiens: 84 reactions and 69 genes.

1. MAR07274, EC 2.4.1.258
   dolichyl-phosphate-D-mannose + G00006 → dolichyl-phosphate + G10595 + H+  (endoplasmic reticulum)
   Genes: ALG3

2. MAR07261, EC 2.4.1.256
   dolichyl-phosphate + H2O → dolichol + Pi  (endoplasmic reticulum)
   Genes: ALG10 Closed in the default model.

3. Dolichol Diffusion, Human (Uterus), EC 3.6.1.43
   dolichol [endoplasmic reticulum] → dolichol [cytosol] Closed in the default model.

4. MAR07263, EC 2.7.1.108
   CTP + dolichol → CDP + dolichyl-phosphate + H+  (cytosol)
   Genes: DOLK Closed in the default model.

5. MAR07264, EC 2.7.8.15
   dolichyl-phosphate + UDP-N-acetylglucosamine → N-acetyl-D-glucosaminyldiphosphodolichol + UMP  (cytosol)
   Genes: DPAGT1

6. MAR07265, EC 2.4.1.141
   N-acetyl-D-glucosaminyldiphosphodolichol + UDP-N-acetylglucosamine → H+ + N,N-chitobiosyldiphosphodolichol + UDP  (cytosol)
   Genes: ALG13 or ALG14

7. MAR07266, EC 2.4.1.142
   GDP-mannose + N,N-chitobiosyldiphosphodolichol → beta-D-mannosyldiacetylchitobiosyldiphosphodolichol + GDP + H+  (cytosol)
   Genes: ALG1

8. MAR07267, EC 2.4.1.132
   beta-D-mannosyldiacetylchitobiosyldiphosphodolichol + GDP-mannose → alpha-D-mannosyl-beta-D-mannosyl-diacetylchitobiosyldiphosphodolichol + GDP + H+  (cytosol)
   Genes: ALG2

9. MAR07268, EC 2.4.1.257
   alpha-D-mannosyl-beta-D-mannosyl-diacetylchitobiosyldiphosphodolichol + GDP-mannose → G00005 + GDP + H+  (cytosol)
   Genes: ALG2

10. MAR07269, EC 2.4.1.131
   G00005 + GDP-mannose → G10526 + GDP + H+  (cytosol)
   Genes: ALG11

11. MAR07270, EC 2.4.1.131
   G10526 + GDP-mannose → G00006 + GDP + H+  (cytosol)
   Genes: ALG11

12. MAR07271, EC 2.4.1.83
   dolichyl-phosphate + GDP-mannose → dolichyl-phosphate-D-mannose + GDP  (cytosol)
   Genes: (DPM1 and DPM2 and DPM3) or ALG12

13. UDPglucose:Dolichyl-Phosphate Beta-D-Glucosyltransferase (Liver), EC 2.4.1.117
   dolichyl-phosphate + UDP-glucose → UDP + dolichyl-D-glucosyl-phosphate  (cytosol)
   Genes: ALG5
   Evidence: PMID 8280060

14. Dolichyl Beta-D-Glucosyl Phosphate Flippase (Liver)
   dolichyl-D-glucosyl-phosphate [cytosol] → dolichyl-D-glucosyl-phosphate [endoplasmic reticulum]
   Evidence: PMID 12137737

15. MAR07279, EC 2.4.1.267
   dolichyl-D-glucosyl-phosphate + G00007 → dolichyl-phosphate + G10598 + H+  (endoplasmic reticulum)
   Genes: ALG6

16. MAR07278, EC 2.4.1.117
   dolichyl-phosphate + UDP-glucose → dolichyl-D-glucosyl-phosphate + UDP  (endoplasmic reticulum)
   Genes: ALG5 Closed in the default model.

17. MAR07280, EC 2.4.1.265
   dolichyl-D-glucosyl-phosphate + G10598 → dolichyl-phosphate + G10599 + H+  (endoplasmic reticulum)
   Genes: ALG8

18. MAR07281, EC 2.4.1.256
   dolichyl-D-glucosyl-phosphate + G10599 → (Glc)3 (GlcNAc)2 (Man)9 (PP-Dol)1 + dolichyl-phosphate + H+  (endoplasmic reticulum)
   Genes: ALG10 or ALG10B or ALG8

19. MAR07285, EC 2.4.99.18
   (Glc)3 (GlcNAc)2 (Man)9 (PP-Dol)1 + [protein]-L-asparagine → (alpha-D-Glucosyl)3-(alpha-D-mannosyl)8-beta-D-mannosyl-diacetylchitobiosyl-L-asparagine (protein) + dolichyl-diphosphate + H+  (endoplasmic reticulum)
   Genes: (RPN2 and DAD1 and STT3A and RPN1 and DDOST) or (TUSC3 and RPN2 and DAD1 and STT3B and RPN1 and DDOST)

20. MAR07286, EC 3.2.1.106
   (alpha-D-Glucosyl)3-(alpha-D-mannosyl)8-beta-D-mannosyl-diacetylchitobiosyl-L-asparagine (protein) + H2O → (alpha-D-Glucosyl)2-(alpha-D-mannosyl)8-beta-D-mannosyl-diacetylchitobiosyl-L-asparagine (protein) + glucose  (endoplasmic reticulum)
   Genes: MOGS

21. MAR07287, EC 3.2.1.84
   (alpha-D-Glucosyl)2-(alpha-D-mannosyl)8-beta-D-mannosyl-diacetylchitobiosyl-L-asparagine (protein) + H2O → (alpha-D-Glucosyl)-(alpha-D-mannosyl)8-beta-D-mannosyl-diacetylchitobiosyl-L-asparagine (protein) + glucose  (endoplasmic reticulum)
   Genes: GANAB Closed in the default model.

22. MAR07288
   (alpha-D-Glucosyl)-(alpha-D-mannosyl)8-beta-D-mannosyl-diacetylchitobiosyl-L-asparagine (protein) + H2O → glucosyl-(alpha-D-mannosyl)7-beta-D-mannosyl-diacetylchitobiosyl-L-asparagine, isoform C (protein) + mannose  (endoplasmic reticulum) Closed in the default model.

23. MAR07291, EC 3.2.1.113
   glucosyl-(alpha-D-mannosyl)7-beta-D-mannosyl-diacetylchitobiosyl-L-asparagine, isoform C (protein) + H2O → glucosyl-(alpha-D-mannosyl)6-beta-D-mannosyl-diacetylchitobiosyl-L-asparagine (protein) + mannose  (endoplasmic reticulum)
   Genes: MAN1A1 or MAN1C1 or MAN1B1 or MAN1A2 Closed in the default model.

24. MAR07289, EC 3.2.1.113
   (alpha-D-Glucosyl)-(alpha-D-mannosyl)8-beta-D-mannosyl-diacetylchitobiosyl-L-asparagine (protein) + H2O → glucosyl-(alpha-D-mannosyl)7-beta-D-mannosyl-diacetylchitobiosyl-L-asparagine, isoform B (protein) + mannose  (endoplasmic reticulum)
   Genes: MAN1A1 or MAN1C1 or MAN1B1 or MAN1A2 Closed in the default model.

25. MAR07292
   glucosyl-(alpha-D-mannosyl)7-beta-D-mannosyl-diacetylchitobiosyl-L-asparagine, isoform B (protein) + H2O → glucosyl-(alpha-D-mannosyl)6-beta-D-mannosyl-diacetylchitobiosyl-L-asparagine (protein) + mannose  (endoplasmic reticulum) Closed in the default model.

26. MAR07290
   (alpha-D-Glucosyl)-(alpha-D-mannosyl)8-beta-D-mannosyl-diacetylchitobiosyl-L-asparagine (protein) + H2O → (alpha-D-mannosyl)8-beta-D-mannosyl-diacetylchitobiosyl-L-asparagine (protein) + glucose  (endoplasmic reticulum) Closed in the default model.

27. MAR07293, EC 3.2.1.113
   (alpha-D-mannosyl)8-beta-D-mannosyl-diacetylchitobiosyl-L-asparagine (protein) + H2O → (alpha-D-mannosyl)7-beta-D-mannosyl-diacetylchitobiosyl-L-asparagine, isoform B (protein) + mannose  (endoplasmic reticulum)
   Genes: MAN1A1 or MAN1C1 or MAN1B1 or MAN1A2 Closed in the default model.

28. MAR08691
   dolichyl-diphosphate + H2O → dolichyl-phosphate + H+ + Pi  (endoplasmic reticulum)
   Genes: DOLPP1

29. MAR08692
   dolichyl-D-glucosyl-phosphate + H2O → dolichyl-phosphate + glucose + H+  (endoplasmic reticulum) Closed in the default model.

30. MAR07275, EC 2.4.1.259
   dolichyl-phosphate-D-mannose + G10595 → dolichyl-phosphate + G10596 + H+  (endoplasmic reticulum)
   Genes: (DPM1 and DPM2 and DPM3) or ALG9

31. MAR07276, EC 2.4.1.260
   dolichyl-phosphate-D-mannose + G10596 → dolichyl-phosphate + G10597 + H+  (endoplasmic reticulum)
   Genes: ALG12 or ALG3

32. MAR07277, EC 2.4.1.261
   dolichyl-phosphate-D-mannose + G10597 → dolichyl-phosphate + G00007 + H+  (endoplasmic reticulum)
   Genes: ALG9

33. MAR07301
   (alpha-D-Glucosyl)3-(alpha-D-mannosyl)8-beta-D-mannosyl-diacetylchitobiosyl-L-asparagine (protein) + 4 H2O → (alpha-D-mannosyl)7-beta-D-mannosyl-diacetylchitobiosyl-L-asparagine, isoform A (protein) + 3 glucose + mannose  (Golgi apparatus) Closed in the default model.

34. MAR07310, EC 3.2.1.113
   (alpha-D-mannosyl)7-beta-D-mannosyl-diacetylchitobiosyl-L-asparagine, isoform A (protein) + H2O → (alpha-D-mannosyl)6-beta-D-mannosyl-diacetylchitobiosyl-L-asparagine (protein) (A) + mannose  (Golgi apparatus)
   Genes: MAN1A1 or MAN1C1 or MAN1B1 or MAN1A2

35. MAR07315, EC 3.2.1.113
   (alpha-D-mannosyl)6-beta-D-mannosyl-diacetylchitobiosyl-L-asparagine (protein) (A) + H2O → (alpha-D-mannosyl)5-beta-D-mannosyl-diacetylchitobiosyl-L-asparagine (protein) (C) + mannose  (Golgi apparatus)
   Genes: MAN1A1 or MAN1C1 or MAN1B1 or MAN1A2

36. MAR07320, EC 3.2.1.113
   (alpha-D-mannosyl)5-beta-D-mannosyl-diacetylchitobiosyl-L-asparagine (protein) (C) + H2O → (alpha-D-mannosyl)4-beta-D-mannosyl-diacetylchitobiosyl-L-asparagine (protein) + mannose  (Golgi apparatus)
   Genes: MAN1A1 or MAN1C1 or MAN1B1 or MAN1A2

37. MAR07323, EC 2.4.1.101
   (alpha-D-mannosyl)4-beta-D-mannosyl-diacetylchitobiosyl-L-asparagine (protein) + UDP-N-acetylglucosamine → H+ + nm4masn + UDP  (Golgi apparatus)
   Genes: MGAT1

38. MAR07324, EC 3.2.1.114
   2 H2O + nm4masn → 2 mannose + nm2masn  (Golgi apparatus)
   Genes: MAN2A1 or MAN2A2

39. MAR07325, EC 2.4.1.143
   nm2masn + UDP-N-acetylglucosamine → H+ + n2m2masn + UDP  (Golgi apparatus)
   Genes: MGAT2

40. MAR07326, EC 2.4.1.144
   n2m2masn + UDP-N-acetylglucosamine → H+ + n2m2nmasn + UDP  (Golgi apparatus)
   Genes: MGAT3

41. MAR07327, EC 2.4.1.145
   n2m2masn + UDP-N-acetylglucosamine → G00020 + H+ + UDP  (Golgi apparatus)
   Genes: MGAT4A or MGAT4B or MGAT4C Closed in the default model.

42. MAR07328, EC 2.4.1.155
   G00020 + UDP-N-acetylglucosamine → G00021 + H+ + UDP  (Golgi apparatus)
   Genes: MGAT5 Closed in the default model.

43. MAR07329, EC 2.4.1.201
   G00021 + UDP-N-acetylglucosamine → G00022 + H+ + UDP  (Golgi apparatus)
   Genes: MGAT4C
   Evidence: PMID 10570912 Closed in the default model.

44. MAR07332, EC 2.4.1.68
   GDP-L-fucose + n2m2masn → fn2m2masn + GDP + H+  (Golgi apparatus)
   Genes: FUT8 Closed in the default model.

45. MAR07333, EC 2.4.1.38
   fn2m2masn + 2 UDP-galactose → 2 H+ + l2fn2m2masn + 2 UDP  (Golgi apparatus)
   Genes: B4GALT1 or B4GALT2 or B4GALT5 or B4GALT3 Closed in the default model.

46. MAR07334, EC 2.4.99.1
   2 CMP-N-acetylneuraminate + l2fn2m2masn → 2 CMP + 2 H+ + PA6  (Golgi apparatus)
   Genes: ST6GAL1 or ST6GAL2 Closed in the default model.

47. MAR08693, EC 2.4.1.145
   n2m2masn + UDP-N-acetylglucosamine → H+ + n3m2masn + UDP  (Golgi apparatus)
   Genes: MGAT4A or MGAT4B or MGAT4C Closed in the default model.

48. MAR08694, EC 2.4.1.155
   n3m2masn + UDP-N-acetylglucosamine → H+ + n4m2masn + UDP  (Golgi apparatus)
   Genes: MGAT5 Closed in the default model.

49. MAR08695
   n4m2masn + UDP-N-acetylglucosamine → H+ + n5m2masn + UDP  (Golgi apparatus) Closed in the default model.

50. MAR07313, EC 3.2.1.113
   (alpha-D-mannosyl)7-beta-D-mannosyl-diacetylchitobiosyl-L-asparagine, isoform A (protein) + H2O → (alpha-D-mannosyl)6-beta-D-mannosyl-diacetylchitobiosyl-L-asparagine (protein) (C) + mannose  (Golgi apparatus)
   Genes: MAN1A1 or MAN1C1 or MAN1B1 or MAN1A2 Closed in the default model.

51. MAR07319, EC 3.2.1.113
   (alpha-D-mannosyl)6-beta-D-mannosyl-diacetylchitobiosyl-L-asparagine (protein) (C) + H2O → (alpha-D-mannosyl)5-beta-D-mannosyl-diacetylchitobiosyl-L-asparagine (protein) (C) + mannose  (Golgi apparatus)
   Genes: MAN1A1 or MAN1C1 or MAN1B1 or MAN1A2 Closed in the default model.

52. MAR07302
   (alpha-D-Glucosyl)2-(alpha-D-mannosyl)8-beta-D-mannosyl-diacetylchitobiosyl-L-asparagine (protein) + 3 H2O → (alpha-D-mannosyl)7-beta-D-mannosyl-diacetylchitobiosyl-L-asparagine, isoform A (protein) + 2 glucose + mannose  (Golgi apparatus)

53. MAR07303
   (alpha-D-Glucosyl)-(alpha-D-mannosyl)8-beta-D-mannosyl-diacetylchitobiosyl-L-asparagine (protein) + 2 H2O → (alpha-D-mannosyl)7-beta-D-mannosyl-diacetylchitobiosyl-L-asparagine, isoform A (protein) + glucose + mannose  (Golgi apparatus) Closed in the default model.

54. MAR07304
   glucosyl-(alpha-D-mannosyl)7-beta-D-mannosyl-diacetylchitobiosyl-L-asparagine, isoform C (protein) + 2 H2O → (alpha-D-mannosyl)6-beta-D-mannosyl-diacetylchitobiosyl-L-asparagine (protein) (C) + glucose + mannose  (Golgi apparatus) Closed in the default model.

55. MAR07305
   glucosyl-(alpha-D-mannosyl)7-beta-D-mannosyl-diacetylchitobiosyl-L-asparagine, isoform B (protein) + 2 H2O → (alpha-D-mannosyl)6-beta-D-mannosyl-diacetylchitobiosyl-L-asparagine (protein) (B2) + glucose + mannose  (Golgi apparatus) Closed in the default model.

56. MAR07317, EC 3.2.1.113
   (alpha-D-mannosyl)6-beta-D-mannosyl-diacetylchitobiosyl-L-asparagine (protein) (B2) + H2O → (alpha-D-mannosyl)5-beta-D-mannosyl-diacetylchitobiosyl-L-asparagine (protein) (B1) + mannose  (Golgi apparatus)
   Genes: MAN1A1 or MAN1C1 or MAN1B1 or MAN1A2 Closed in the default model.

57. MAR07321, EC 3.2.1.113
   (alpha-D-mannosyl)5-beta-D-mannosyl-diacetylchitobiosyl-L-asparagine (protein) (B1) + H2O → (alpha-D-mannosyl)4-beta-D-mannosyl-diacetylchitobiosyl-L-asparagine (protein) + mannose  (Golgi apparatus)
   Genes: MAN1A1 or MAN1C1 or MAN1B1 or MAN1A2 Closed in the default model.

58. MAR07318, EC 3.2.1.113
   (alpha-D-mannosyl)6-beta-D-mannosyl-diacetylchitobiosyl-L-asparagine (protein) (B2) + H2O → (alpha-D-mannosyl)5-beta-D-mannosyl-diacetylchitobiosyl-L-asparagine (protein) (B2) + mannose  (Golgi apparatus)
   Genes: MAN1A1 or MAN1C1 or MAN1B1 or MAN1A2 Closed in the default model.

59. MAR07322, EC 3.2.1.113
   (alpha-D-mannosyl)5-beta-D-mannosyl-diacetylchitobiosyl-L-asparagine (protein) (B2) + H2O → (alpha-D-mannosyl)4-beta-D-mannosyl-diacetylchitobiosyl-L-asparagine (protein) + mannose  (Golgi apparatus)
   Genes: MAN1A1 or MAN1C1 or MAN1B1 or MAN1A2 Closed in the default model.

60. MAR07306
   glucosyl-(alpha-D-mannosyl)6-beta-D-mannosyl-diacetylchitobiosyl-L-asparagine (protein) + 2 H2O → (alpha-D-mannosyl)5-beta-D-mannosyl-diacetylchitobiosyl-L-asparagine (protein) (B1) + glucose + mannose  (Golgi apparatus) Closed in the default model.

61. MAR07308, EC 3.2.1.113
   (alpha-D-mannosyl)8-beta-D-mannosyl-diacetylchitobiosyl-L-asparagine (protein) + H2O → (alpha-D-mannosyl)7-beta-D-mannosyl-diacetylchitobiosyl-L-asparagine, isoform A (protein) + mannose  (Golgi apparatus)
   Genes: MAN1A1 or MAN1C1 or MAN1B1 or MAN1A2 Closed in the default model.

62. MAR07309, EC 3.2.1.113
   (alpha-D-mannosyl)8-beta-D-mannosyl-diacetylchitobiosyl-L-asparagine (protein) + H2O → (alpha-D-mannosyl)7-beta-D-mannosyl-diacetylchitobiosyl-L-asparagine, isoform C (protein) + mannose  (Golgi apparatus)
   Genes: MAN1A1 or MAN1C1 or MAN1B1 or MAN1A2 Closed in the default model.

63. MAR07314, EC 3.2.1.113
   (alpha-D-mannosyl)7-beta-D-mannosyl-diacetylchitobiosyl-L-asparagine, isoform C (protein) + H2O → (alpha-D-mannosyl)6-beta-D-mannosyl-diacetylchitobiosyl-L-asparagine (protein) (C) + mannose  (Golgi apparatus)
   Genes: MAN1A1 or MAN1C1 or MAN1B1 or MAN1A2 Closed in the default model.

64. MAR07311, EC 3.2.1.113
   (alpha-D-mannosyl)7-beta-D-mannosyl-diacetylchitobiosyl-L-asparagine, isoform B (protein) + H2O → (alpha-D-mannosyl)6-beta-D-mannosyl-diacetylchitobiosyl-L-asparagine (protein) (B1) + mannose  (Golgi apparatus)
   Genes: MAN1A1 or MAN1C1 or MAN1B1 or MAN1A2 Closed in the default model.

65. MAR07316, EC 3.2.1.113
   (alpha-D-mannosyl)6-beta-D-mannosyl-diacetylchitobiosyl-L-asparagine (protein) (B1) + H2O → (alpha-D-mannosyl)5-beta-D-mannosyl-diacetylchitobiosyl-L-asparagine (protein) (B1) + mannose  (Golgi apparatus)
   Genes: MAN1A1 or MAN1C1 or MAN1B1 or MAN1A2 Closed in the default model.

66. MAR07312, EC 3.2.1.113
   (alpha-D-mannosyl)7-beta-D-mannosyl-diacetylchitobiosyl-L-asparagine, isoform B (protein) + H2O → (alpha-D-mannosyl)6-beta-D-mannosyl-diacetylchitobiosyl-L-asparagine (protein) (B2) + mannose  (Golgi apparatus)
   Genes: MAN1A1 or MAN1C1 or MAN1B1 or MAN1A2 Closed in the default model.

67. MAR07580, EC 3.2.1.51
   H2O + PA6 → 6-deoxy-L-galactose + de-Fuc form of PA6  (extracellular)
   Genes: FUCA2 or FUCA1 Closed in the default model.

68. MAR07582, EC 3.2.1.51
   H2O + PA6 → 6-deoxy-L-galactose + de-Fuc form of PA6  (lysosome)
   Genes: FUCA2 or FUCA1 Closed in the default model.

69. MAR07574, EC 3.5.1.26
   de-Fuc form of PA6 + H2O → [protein]-L-asparagine + de-Fuc form of PA6 (wo peptide linkage)  (lysosome)
   Genes: AGA

70. MAR07575, EC 3.2.1.96
   de-Fuc form of PA6 (wo peptide linkage) + H2O → de-Fuc, GlcNAc removed PA6 (wo peptide linkage) + N-acetylglucosamine  (lysosome)
   Genes: ENGASE

71. MAR07576, EC 3.4.16.5, 3.2.1.18, 3.2.1.23
   de-Fuc, GlcNAc removed PA6 (wo peptide linkage) + 2 H2O → l2n2m2mn + 2 N-acetylneuraminate  (lysosome)
   Genes: CTSA or NEU2 or NEU3 or GLB1 or NEU4 or NEU1

72. MAR07577, EC 3.1.6.4, 3.2.1.18, 3.2.1.23, 3.4.16.5
   2 H2O + l2n2m2mn → 2 galactose + n2m2mn  (lysosome)
   Genes: CTSA and GALNS and GLB1 and NEU1

73. MAR07578, EC 3.2.1.52
   2 H2O + n2m2mn → (alpha-D-mannosyl)2-beta-D-mannosyl-N-acetylglucosamine + 2 N-acetylglucosamine  (lysosome)
   Genes: HEXB or HEXD or HEXA

74. MAR07428, EC 3.2.1.24
   (alpha-D-mannosyl)2-beta-D-mannosyl-N-acetylglucosamine + 2 H2O → beta-1,4-mannose-N-acetylglucosamine + 2 mannose  (lysosome)
   Genes: MAN2B2 or MAN2B1 or MAN2C1

75. MAR07429, EC 3.2.1.25
   beta-1,4-mannose-N-acetylglucosamine + H2O → mannose + N-acetylglucosamine  (lysosome)
   Genes: MANBA

76. MAR07585, EC 3.5.1.26
   H2O + n2m2nmasn → [protein]-L-asparagine + n2m2nm  (lysosome)
   Genes: AGA

77. MAR07586
   H2O + n2m2nm → n2m2nmn + N-acetylglucosamine  (lysosome)
   Genes: ENGASE

78. MAR07587, EC 3.2.1.52
   3 H2O + n2m2nmn → (alpha-D-mannosyl)2-beta-D-mannosyl-N-acetylglucosamine + 3 N-acetylglucosamine  (lysosome)
   Genes: HEXB or HEXD or HEXA

79. MAR01532, EC 2.5.1.10
   PPi + trans,trans,cis-geranyl-geranyl-pp → dimethylallyl-PP + farnesyl-PP  (cytosol)
   Genes: GGPS1 or FDPS
   Evidence: PMID 9741684, 9054372 Closed in the default model.

80. Farnesyltranstransferase (Trans, Trans, Cis-Geranylgeranyl Diphosphate-Generating), EC 6.3.2.17
   farnesyl-PP + isopentenyl-pPP → PPi + trans,trans,cis-geranyl-geranyl-pp  (cytosol) Closed in the default model.

81. MAR07254, EC 2.5.1.87
   16 isopentenyl-pPP + trans,trans,cis-geranyl-geranyl-pp → dehydrodolichol-diphosphate + 16 PPi  (cytosol)
   Genes: DHDDS Closed in the default model.

82. MAR07258
   dehydrodolichol-diphosphate + H2O → dehydrodolichol-phosphate + H+ + Pi  (cytosol) Closed in the default model.

83. MAR07259
   dehydrodolichol-phosphate + H2O → dehydrodolichol + Pi  (cytosol) Closed in the default model.

84. MAR07260
   dehydrodolichol + H+ + NADPH → dolichol + NADP+  (cytosol) Closed in the default model.

Genes: GGPS1, FDPS, DHDDS, ALG10, DOLK, DPAGT1, ALG13, ALG14, ALG1, ALG2, ALG11, DPM1, DPM2, DPM3, ALG12, ALG3, ALG9, ALG5, ALG6, ALG8, ALG10B, RPN2, DAD1, STT3A, RPN1, DDOST, TUSC3, STT3B, MOGS, GANAB, MAN1A1, MAN1C1, MAN1B1, MAN1A2, MGAT1, MAN2A1, MAN2A2, MGAT2, MGAT3, MGAT4A, MGAT4B, MGAT4C, MGAT5, FUT8, B4GALT1, B4GALT2, B4GALT5, B4GALT3, ST6GAL1, ST6GAL2, MAN2B2, MAN2B1, MAN2C1, MANBA, AGA, ENGASE, CTSA, NEU2, NEU3, GLB1, NEU4, NEU1, GALNS, HEXB, HEXD, HEXA, FUCA2, FUCA1, DOLPP1

Subsystem: N-glycan metabolism